Glycolysis / Gluconeogenesis in an organism or community that the file does not name
Subsystem of MegaModel for ASV00120;seqs=250666;samples=667 from 4 members (ModelSEED/MicrobiomeNotebooks), a genome-scale metabolic model of an organism or community that the file does not name. It holds 24 reactions and 30 genes.
The model file names no subsystems; reactions are grouped by the subsystem or pathway that their identifiers have in BiGG, VMH, KEGG or MetaCyc, so a group may be only a fragment of its pathway.

- Salicin 6-phosphate + H2O → 2-(Hydroxymethyl)phenol + D-Glucose 6-phosphate in the cytosol. 6-phospho-beta-glucosidase (EC 3.2.1.86), encoded by HMPREF0990_RS06805 or HMPREF0990_RS08925.
- D-Glucose 6-phosphate ⇌ D-Fructose 6-phosphate in the cytosol. Glucose-6-Phosphate Isomerase (EC 5.3.1.9), encoded by 411460.6.2395_27.peg.
- ATP + D-Fructose 6-phosphate → ADP + D-Fructose 1,6-bisphosphate + H+ in the cytosol. Phosphofructokinase (EC 2.7.1.11), encoded by HMPREF0990_RS07455 or HMPREF0990_RS06475 or HMPREF0990_RS11985.
- D-Fructose 1,6-bisphosphate ⇌ Dihydroxyacetone phosphate + Glyceraldehyde 3-phosphate in the cytosol. Fructose-Bisphosphate Aldolase (EC 4.1.2.13), encoded by HMPREF0990_RS02135.
- Dihydroxyacetone phosphate ⇌ Glyceraldehyde 3-phosphate in the cytosol. Triose-Phosphate Isomerase (EC 5.3.1.1), encoded by HMPREF0990_RS03765.
- Glyceraldehyde 3-phosphate + NAD+ + phosphate ⇌ 3-Phospho-D-glyceroyl phosphate + H+ + NADH in the cytosol. Glyceraldehyde-3-Phosphate Dehydrogenase (EC 1.2.1.12, 1.2.1.59), encoded by HMPREF0990_RS03755.
- 3-Phospho-D-glyceroyl phosphate + H2O → 3-Phospho-D-glycerate + H+ + phosphate in the cytosol. Acylphosphatase (EC 3.6.1.7), encoded by HMPREF0990_RS02335.
- 3-Phospho-D-glycerate + ATP ⇌ 3-Phospho-D-glyceroyl phosphate + ADP in the cytosol. Phosphoglycerate Kinase (EC 2.7.2.3), encoded by HMPREF0990_RS03760.
- D-Glycerate 2-phosphate ⇌ 3-Phospho-D-glycerate in the cytosol. Phosphoglycerate Mutase (EC 5.4.2.1, 5.4.2.11, 5.4.2.12), encoded by HMPREF0990_RS03600 or HMPREF0990_RS03770.
- D-Fructose 1,6-bisphosphate + H2O → D-Fructose 6-phosphate + phosphate in the cytosol. Fructose-Bisphosphatase (EC 3.1.3.11), encoded by 411460.6.1409_9.peg.
- beta-D-glucose 6-phosphate ⇌ D-Fructose 6-phosphate in the cytosol. beta-D-Glucose 6-phosphate ketol-isomerase (EC 5.3.1.9), encoded by 411460.6.peg.2395.
- D-Fructose 6-phosphate + Diphosphate → D-Fructose 1,6-bisphosphate + H+ + phosphate in the cytosol. Pyrophosphate--fructose 6-phosphate 1-phosphotransferase, beta subunit (EC 2.7.1.90), encoded by 411460.6.1588_26.peg or 411460.6.1662_26.peg.
- Arbutin 6-phosphate + H2O → beta-D-glucose 6-phosphate + Hydroquinone in the cytosol. Arbutin 6-phosphate glucohydrolase (EC 3.2.1.86), encoded by HMPREF0990_RS08925 or HMPREF0990_RS06805.
- beta D-Glucose 1-phosphate ⇌ beta-D-glucose 6-phosphate in the cytosol. phosphoglucomutase (EC 5.4.2.2), encoded by HMPREF0990_RS08040.
- D-Glycerate 2-phosphate ⇌ H2O + Phosphoenolpyruvate in the cytosol. Enolase (EC 4.2.1.11), encoded by HMPREF0990_RS10795.
- ADP + H+ + Phosphoenolpyruvate → ATP + Pyruvate in the cytosol. Pyruvate Kinase (EC 2.7.1.40), encoded by HMPREF0990_RS03800.
- L-lactate + NAD+ ⇌ H+ + NADH + Pyruvate in the cytosol. L-Lactate Dehydrogenase (EC 1.1.1.27), encoded by HMPREF0990_RS00925.
- beta D-glucose ⇌ D-glucose in the cytosol. aldose 1-epimerase (glucose), reversible (EC 5.1.3.3), encoded by HMPREF0990_RS00605.
- ATP + D-glucose → ADP + D-Glucose 6-phosphate + H+ in the cytosol. Hexokinase (D-Glucose:ATP) (EC 2.7.1.1, 2.7.1.2), encoded by HMPREF0990_RS07000.
- ADP alpha-D-glucoside(2-) → ADP + Glycogen + H+ in the cytosol. glycogen synthase (ADPGlc) (EC 2.4.1.21), encoded by HMPREF0990_RS09595.
- Glycogen + phosphate → D-Glucose 1-phosphate in the cytosol. glycogen phosphorylase, encoded by HMPREF0990_RS06975 or HMPREF0990_RS11725.
- ATP + D-Glucose 1-phosphate + H+ → ADP alpha-D-glucoside(2-) + Diphosphate in the cytosol. glucose-1-phosphate adenylyltransferase (EC 2.7.7.27), encoded by (HMPREF0990_RS03370 or HMPREF0990_RS07210 or HMPREF0990_RS07215) and HMPREF0990_RS03375.
- ATP + beta D-glucose → ADP + beta-D-glucose 6-phosphate + H+ in the cytosol. ATPD-glucose 6-phosphotransferase (EC 2.7.1.1), encoded by HMPREF0990_RS07000.
- dihydrolipoamide + NAD+ → lipoamide + H+ + NADH in the cytosol. pyruvate dehydrogenase (dihydrolipoamide dehydrogenase) (EC 1.8.1.4), no gene assigned.